Biosynthesis of amino acids - Spiroplasma monobiae
KEGG pathway smoo01230
Organism: Spiroplasma monobiae (Prokaryotes > Bacteria > Mycoplasmatota > Spiroplasma)
The steps and any description are KEGG's general ones. This genome's genes are matched to them by orthology.
Only part of this genome's gene assignments is listed here.
Class: Pathway map

Glycolysis, core module involving three-carbon compounds (module M00002, complete in this genome)
Step 1: Glycerone phosphate <=> D-Glyceraldehyde 3-phosphate. D-Glyceraldehyde 3-phosphate <=> Glycerone phosphate (R01015, EC 5.3.1.1). Catalysed by triosephosphate isomerase (TIM): tpiA (SMONO_v1c01520).
Step 2: D-Glyceraldehyde 3-phosphate <=> 3-Phospho-D-glyceroyl phosphate. D-Glyceraldehyde 3-phosphate + Orthophosphate + NAD+ <=> 3-Phospho-D-glyceroyl phosphate + NADH + H+ (R01061, EC 1.2.1.12). Catalysed by glyceraldehyde 3-phosphate dehydrogenase (phosphorylating): gap (SMONO_v1c06770).
Step 3: 3-Phospho-D-glyceroyl phosphate <=> 3-Phospho-D-glycerate. ATP + 3-Phospho-D-glycerate <=> ADP + 3-Phospho-D-glyceroyl phosphate (R01512, EC 2.7.2.3). Catalysed by phosphoglycerate kinase: pgk (SMONO_v1c06750).
Step 4: 3-Phospho-D-glycerate <=> 2-Phospho-D-glycerate. 2-Phospho-D-glycerate <=> 3-Phospho-D-glycerate (R01518, EC 5.4.2.12). Catalysed by 2,3-bisphosphoglycerate-independent phosphoglycerate mutase: gpmI (SMONO_v1c01540).
Step 5: 2-Phospho-D-glycerate <=> Phosphoenolpyruvate. 2-Phospho-D-glycerate <=> Phosphoenolpyruvate + H2O (R00658, EC 4.2.1.11). Catalysed by enolase 1/2/3: eno (SMONO_v1c01760).
Step 6: Phosphoenolpyruvate => Pyruvate. ATP + Pyruvate <=> ADP + Phosphoenolpyruvate (R00200, EC 2.7.1.40). Catalysed by pyruvate kinase: pyk (SMONO_v1c01810).

Pentose phosphate pathway, non-oxidative phase, fructose-6P => ribose-5P (module M00007, partly present)
Step 1: D-Fructose 6-phosphate + D-Glyceraldehyde 3-phosphate <=> D-Erythrose 4-phosphate + D-Xylulose 5-phosphate (R01067, EC 2.2.1.1). Catalysed by transketolase: tkt (SMONO_v1c04110).
Step 2: D-Erythrose 4-phosphate + D-Fructose 6-phosphate <=> Sedoheptulose 7-phosphate + D-Glyceraldehyde 3-phosphate. Reaction R08575.
Step 3: Sedoheptulose 7-phosphate + D-Glyceraldehyde 3-phosphate <=> D-Ribose 5-phosphate + D-Xylulose 5-phosphate (R01641, EC 2.2.1.1). Catalysed by transketolase: tkt.
Step 4: D-Xylulose 5-phosphate <=> D-Ribulose 5-phosphate. D-Ribulose 5-phosphate <=> D-Xylulose 5-phosphate (R01529, EC 5.1.3.1). Catalysed by ribulose-phosphate 3-epimerase: rpe (SMONO_v1c06580).
Step 5: D-Ribulose 5-phosphate <=> D-Ribose 5-phosphate. D-Ribose 5-phosphate <=> D-Ribulose 5-phosphate (R01056, EC 5.3.1.6). Catalysed by ribose 5-phosphate isomerase B: rpiB (SMONO_v1c00460).

Formaldehyde assimilation, ribulose monophosphate pathway (module M00345, partly present)
Step 1: D-Ribulose 5-phosphate + Formaldehyde <=> D-arabino-Hex-3-ulose 6-phosphate. Reaction R05338.
Step 2: D-arabino-Hex-3-ulose 6-phosphate <=> D-Fructose 6-phosphate. Reaction R05339.
Step 3: D-Fructose 6-phosphate <=> D-Fructose 1,6-bisphosphate. ATP + D-Fructose 6-phosphate <=> ADP + D-Fructose 1,6-bisphosphate (R00756, EC 2.7.1.11). Catalysed by 6-phosphofructokinase 1: pfkA (SMONO_v1c01800).
Step 4: D-Fructose 1,6-bisphosphate <=> D-Glyceraldehyde 3-phosphate. D-Fructose 1,6-bisphosphate <=> Glycerone phosphate + D-Glyceraldehyde 3-phosphate (R01068, EC 4.1.2.13). Catalysed by fructose-bisphosphate aldolase, class II: fbaA (SMONO_v1c07800).

Further reactions
N-Succinyl-LL-2,6-diaminoheptanedioate => LL-2,6-Diaminoheptanedioate. N-Succinyl-LL-2,6-diaminoheptanedioate + H2O <=> Succinate + LL-2,6-Diaminoheptanedioate (R02734, EC 3.5.1.18). Catalysed by succinyl-diaminopimelate desuccinylase: pepV (SMONO_v1c02150).
L-Methionine => S-Adenosyl-L-methionine. Orthophosphate + Diphosphate + S-Adenosyl-L-methionine <=> ATP + L-Methionine + H2O (R00177, EC 2.5.1.6). Catalysed by S-adenosylmethionine synthetase: metK (SMONO_v1c06350).
S-Adenosyl-L-homocysteine => S-Ribosyl-L-homocysteine. S-Adenosyl-L-homocysteine + H2O <=> S-Ribosyl-L-homocysteine + Adenine (R00194, EC 3.2.2.9). Catalysed by adenosylhomocysteine nucleosidase: mtnN (SMONO_v1c05320).
(S)-1-Pyrroline-5-carboxylate => L-Proline. L-Proline + NADP+ <=> (S)-1-Pyrroline-5-carboxylate + NADPH + H+ (R01251, EC 1.5.1.2). Catalysed by pyrroline-5-carboxylate reductase: proC (SMONO_v1c07210).
D-Ribose 5-phosphate => 5-Phospho-alpha-D-ribose 1-diphosphate. ATP + D-Ribose 5-phosphate <=> AMP + 5-Phospho-alpha-D-ribose 1-diphosphate (R01049, EC 2.7.6.1). Catalysed by ribose-phosphate pyrophosphokinase: prs (SMONO_v1c07990).
L-Aspartate => L-Asparagine. ATP + L-Aspartate + Ammonia <=> AMP + Diphosphate + L-Asparagine (R00483, EC 6.3.1.1). Catalysed by aspartate--ammonia ligase: asnA (SMONO_v1c00190).
(S)-1-Pyrroline-5-carboxylate => L-Proline. L-Proline + NAD+ <=> (S)-1-Pyrroline-5-carboxylate + NADH + H+ (R01248, EC 1.5.1.2). Catalysed by pyrroline-5-carboxylate reductase: proC.

Modules complete in this genome
Glycolysis, core module involving three-carbon compounds (M00002)
PRPP biosynthesis, ribose-5P => PRPP (M00005)
